Alanine, aspartate and glutamate metabolism in Bacillus subtilis subsp. spizizenii (strain TU-B-10)
Subsystem of Path2Models BMID000000141521, a genome-scale metabolic model of Bacillus subtilis subsp. spizizenii (strain TU-B-10). It holds 31 reactions and 33 genes.
The model assigns no subsystems; reactions are grouped by the KEGG pathway of their KEGG reaction, so a group may be only a fragment of its pathway. Arrows are two-way because the pipeline did not curate directions.

- H2O + L-glutamine zwitterion + 5-phosphoribosyl diphosphate <=> diphosphate(3-) + 5-phosphonato-D-ribosylaminium(1-) + L-glutamate in the intracellular. 5-phosphoribosylamine:diphosphate phospho-alpha-D-ribosyltransferase (glutamate-amidating) (EC 2.4.2.14), encoded by purF [GYO_0909].
- H2O + 2 ATP + L-glutamine zwitterion + bicarbonate <=> 2 H(+) + carbamoyl phosphate(2-) + 2 ADP + L-glutamate + phosphate in the intracellular. hydrogen-carbonate:L-glutamine amido-ligase (ADP-forming, carbamate-phosphorylating) (EC 6.3.5.5), encoded by GYO_RS28450 [GYO_1427] or carB [GYO_1428] or GYO_RS30705 [GYO_1900] or carB [GYO_1901].
- H(+) + N-carbamoyl-L-aspartate(2-) + phosphate <=> carbamoyl phosphate(2-) + L-aspartate(1-) in the intracellular. carbamoyl-phosphate:L-aspartate carbamoyltransferase (EC 2.1.3.2), encoded by GYO_RS30695 [GYO_1898].
- H(+) + IMP(2-) + L-aspartate(1-) + GTP <=> 2 H(+) + GDP(2-) + N(6)-(1,2-dicarboxylatoethyl)-AMP(4-) + phosphate in the intracellular. IMP:L-aspartate ligase (GDP-forming) (EC 6.3.4.4), encoded by purA [GYO_4459].
- AMP + fumarate(2-) <=> N(6)-(1,2-dicarboxylatoethyl)-AMP(4-) in the intracellular. N6-(1,2-dicarboxyethyl)AMP AMP-lyase (fumarate-forming) (EC 4.3.2.2), encoded by purB [GYO_0904].
- H2O + ATP + L-glutamine zwitterion + L-aspartate(1-) <=> H(+) + diphosphate(3-) + AMP + L-asparagine zwitterion + L-glutamate in the intracellular. L-aspartate:L-glutamine amido-ligase (AMP-forming) (EC 6.3.5.4), encoded by asnB [GYO_1384] or asnB [GYO_3306] or GYO_RS23900 [GYO_0470] or ansA [GYO_2594] or GYO_RS35195 [GYO_2851] or gltD [GYO_2215] or gltB [GYO_2216].
- NH4(+) + L-aspartate(1-) <=> L-asparagine zwitterion + H2O in the intracellular. L-Asparagine amidohydrolase (EC 3.5.1.1, 3.5.1.38, 3.5.5.4), encoded by GYO_RS23900 [GYO_0470] or ansA [GYO_2594] or GYO_RS35195 [GYO_2851] or asnB [GYO_1384] or asnB [GYO_3306].
- H(+) + diphosphate(3-) + AMP + L-asparagine zwitterion <=> NH4(+) + ATP + L-aspartate(1-) in the intracellular. L-aspartate:ammonia ligase (AMP-forming) (EC 6.3.1.1, 6.3.5.4), encoded by GYO_RS23900 [GYO_0470] or asnB [GYO_1384] or ansA [GYO_2594] or GYO_RS35195 [GYO_2851] or asnB [GYO_3306].
- D-aspartate(1-) <=> L-aspartate(1-) in the intracellular. aspartate racemase (EC 5.1.1.13), encoded by racX [GYO_3777].
- H2O + dioxygen + L-aspartate(1-) <=> NH4(+) + hydrogen peroxide + oxaloacetate in the intracellular. L-Aspartic acid:oxygen oxidoreductase (deaminating) (EC 1.4.3.15, 1.4.3.16, 1.4.3.2), encoded by nadB [GYO_3027].
- NH4(+) + fumarate(2-) <=> L-aspartate(1-) in the intracellular. L-Aspartate ammonia-lyase (EC 3.5.1.38, 4.3.1.1), encoded by aspA [GYO_2593].
- oxaloacetate + L-glutamate <=> 2-oxoglutarate + L-aspartate(1-) in the intracellular. L-Aspartate:2-oxoglutarate aminotransferase (EC 2.6.1.1), encoded by GYO_RS27625 [GYO_1248] or aspB [GYO_2463].
- H(+) + 2-oxoglutarate + L-glutamine zwitterion + NADPH <=> NADP(+) + 2 L-glutamate in the intracellular. L-Glutamate:NADP+ oxidoreductase (transaminating) (EC 1.4.1.13), encoded by gltD [GYO_2215] or gltB [GYO_2216] or GYO_RS27625 [GYO_1248] or aspB [GYO_2463] or gudB [GYO_2528] or rocG [GYO_4166] or asnB [GYO_1384] or asnB [GYO_3306].
- H(+) + NADH(2-) + 2-oxoglutarate + L-glutamine zwitterion <=> NAD(+) + 2 L-glutamate in the intracellular. L-glutamate:NAD+ oxidoreductase (transaminating) (EC 1.4.1.14), encoded by gltD [GYO_2215] or gltB [GYO_2216] or GYO_RS27625 [GYO_1248] or aspB [GYO_2463] or gudB [GYO_2528] or rocG [GYO_4166] or asnB [GYO_1384] or asnB [GYO_3306].
- H2O + NAD(+) + L-glutamate <=> H(+) + NADH(2-) + NH4(+) + 2-oxoglutarate in the intracellular. L-glutamate:NAD+ oxidoreductase (deaminating) (EC 1.4.1.2, 1.4.1.3, 1.4.1.4), encoded by gudB [GYO_2528] or rocG [GYO_4166] or GYO_RS27625 [GYO_1248] or gltD [GYO_2215] or gltB [GYO_2216] or aspB [GYO_2463].
- 4-oxobutanoate + L-glutamate <=> 4-aminobutanoate + 2-oxoglutarate in the intracellular. 4-aminobutanoate:2-oxoglutarate aminotransferase (EC 2.6.1.19), encoded by GYO_RS23325 [GYO_0346] or gabT [GYO_0606].
- 4-oxobutanoate + L-alanine zwitterion <=> 4-aminobutanoate + pyruvate in the intracellular. 4-aminobutyrate transaminase (pyruvate dependent) (EC 2.6.1.-, 2.6.1.96), encoded by GYO_RS23325 [GYO_0346] or gabT [GYO_0606].
- H2O + L-alanine zwitterion + NAD(+) <=> H(+) + NADH(2-) + NH4(+) + pyruvate in the intracellular. L-Alanine:NAD+ oxidoreductase (deaminating) (EC 1.4.1.1), encoded by ald [GYO_3483].
- 2 H(+) + NADH(2-) + succinate(2-) <=> 4-oxobutanoate + H2O + NAD(+) in the intracellular. Succinate-semialdehyde:NAD+ oxidoreductase (EC 1.2.1.16, 1.2.1.24), encoded by gabD [GYO_0607].
- 2 H2O + (S)-1-pyrroline-5-carboxylate + NAD(+) <=> H(+) + NADH(2-) + L-glutamate in the intracellular. (S)-1-pyrroline-5-carboxylate:NAD+ oxidoreductase (EC 1.5.1.-, 1.5.1.12), encoded by pruA [GYO_4164].
- H(+) + L-glutamine zwitterion + ADP + phosphate <=> NH4(+) + ATP + L-glutamate in the intracellular. L-Glutamate:ammonia ligase (ADP-forming) (EC 6.3.1.2), encoded by glnA [GYO_2106] or GYO_RS23760 [GYO_0441] or glsA [GYO_1825].
- H2O + L-glutamine zwitterion <=> NH4(+) + L-glutamate in the intracellular. L-Glutamine amidohydrolase (EC 1.4.1.13, 1.4.7.1, 3.5.1.2, 3.5.1.38, 4.3.3.6, 6.3.5.4, 6.3.5.5), encoded by GYO_RS23760 [GYO_0441] or glsA [GYO_1825] or glnA [GYO_2106].
- 2 H2O + (S)-1-pyrroline-5-carboxylate + NADP(+) <=> H(+) + NADPH + L-glutamate in the intracellular. (S)-1-pyrroline-5-carboxylate:NADP+ oxidoreductase (EC 1.5.1.12), encoded by pruA [GYO_4164].
- L-glutamine zwitterion + beta-D-fructofuranose 6-phosphate(2-) <=> 2-ammonio-2-deoxy-D-glucopyranose 6-phosphate(1-) + L-glutamate in the intracellular. L-glutamine:D-fructose-6-phosphate isomerase (deaminating) (EC 2.6.1.16), encoded by glmS [GYO_0375] or nagB [GYO_0434] or GYO_RS27660 [GYO_1256] or nagB [GYO_3839].
- H2O + NADP(+) + L-glutamate <=> H(+) + NH4(+) + 2-oxoglutarate + NADPH in the intracellular. L-Glutamate:NADP+ oxidoreductase (deaminating) (EC 1.4.1.13, 1.4.1.2, 1.4.1.3, 1.4.1.4), encoded by GYO_RS27625 [GYO_1248] or gltD [GYO_2215] or gltB [GYO_2216] or aspB [GYO_2463] or gudB [GYO_2528] or rocG [GYO_4166].
- pyruvate + L-glutamate <=> 2-oxoglutarate + L-alanine zwitterion in the intracellular. L-Alanine:2-oxoglutarate aminotransferase (EC 2.6.1.2), encoded by ald [GYO_3483] or GYO_RS27625 [GYO_1248] or aspB [GYO_2463].
- pyruvate + glycine <=> L-alanine zwitterion + glyoxylate in the intracellular. L-Alanine:glyoxylate aminotransferase (EC 2.6.1.44), encoded by ald [GYO_3483].
- pyruvate + L-aspartate(1-) <=> L-alanine zwitterion + oxaloacetate in the intracellular. L-alanine:oxaloacetate aminotransferase (EC 2.6.1.12), encoded by ald [GYO_3483].
- 2 H(+) + succinate(2-) + NADPH <=> 4-oxobutanoate + H2O + NADP(+) in the intracellular. Succinate-semialdehyde:NADP+ oxidoreductase (EC 1.2.1.16, 1.2.1.79), encoded by gabD [GYO_0607].
- H(+) + diphosphate(3-) + AMP + (N(omega)-L-arginino)succinate(1-) <=> L-citrulline zwitterion + ATP + L-aspartate(1-) in the intracellular. L-Citrulline:L-aspartate ligase (AMP-forming) (EC 6.3.4.5), encoded by GYO_RS36750 [GYO_3189].
- L-argininium(1+) + fumarate(2-) <=> (N(omega)-L-arginino)succinate(1-) in the intracellular. 2-(Nomega-L-arginino)succinate arginine-lyase (fumarate-forming) (EC 4.3.2.1), encoded by argH [GYO_3188].